Atrazine degradation in Synechococcus sp. PCC 7502
Subsystem of Path2Models BMID000000142420, a genome-scale metabolic model of Synechococcus sp. PCC 7502. It holds 3 reactions and 4 genes.
The model assigns no subsystems; reactions are grouped by the KEGG pathway of their KEGG reaction, so a group may be only a fragment of its pathway. Arrows are two-way because the pipeline did not curate directions.

1. Urea amidohydrolase, EC 3.5.1.5
   2 H(+) + urea + H2O <-> CO(2) + 2 NH4(+)  (intracellular)
   Genes: Syn7502_00750 or Syn7502_02532 or Syn7502_02723

2. 4-(ethylamino)-2-hydroxy-6-(isopropylamino)-1,3,5-triazine ethylaminohydrolase, EC 3.5.99.3
   H2O + 4-amino-6-chloro-1,3,5-triazin-2-ol <-> 2 H(+) + ammelide + Cl(-)  (intracellular)
   Genes: Syn7502_01772

3. 4-(Ethylamino)-2-hydroxy-6-(isopropylamino)-1,3,5-triazine ethylaminohydrolase, EC 3.5.99.3
   H(+) + 4-ethylamino-6-isopropylamino-1,3,5-triazin-2-ol + H2O <-> N-isopropylammelide + ethylamine  (intracellular)
   Genes: Syn7502_01772

Genes: Syn7502_00750, Syn7502_02532, Syn7502_02723, Syn7502_01772